One subsystem of AGORA2 Escherichia coli KTE126, a genome-scale metabolic model of Escherichia coli KTE126, version 2.01: 33 reactions and 76 genes.

- H2O + S-(2-Hydroxyacyl)glutathione ⇌ 2-Hydroxy carboxylate + Reduced glutathione in the cytosol. S-(2-Hydroxyacyl)glutathione hydrolase, encoded by WP_001305312.1.
- Reduced glutathione + methylglyoxal → (R)-S-lactoylglutathionate(1-) in the cytosol. Lactoylglutathione Lyase (EC 4.4.1.5), encoded by A1YC_RS09790 or WP_001237802.1.
- H2O + (R)-S-lactoylglutathionate(1-) → Reduced glutathione + H+ + D-lactate in the cytosol. Hydroxyacylglutathione Hydrolase (EC 3.1.2.6), encoded by (A1YC_RS16410 or WP_001552455.1) or WP_001305312.1.
- 2 Ferricytochrome c + D-lactate → 2 Ferrocytochrome C + 2 H+ + Pyruvate in the cytosol. D-Lactate dehydrogenase irreversible (EC 1.1.2.4, 1.1.2.5), encoded by A1YC_RS10660 or A1YC_RS06910 or WP_001553187.1.
- 2-Oxobutanoate + H+ + Pyruvate → (S)-2-Aceto-2-hydroxybutanoate + CO2 in the cytosol. 2-aceto-2-hydroxybutanoate synthase (EC 2.2.1.6), encoded by WP_000751617.1.
- D-lactate + NAD+ ⇌ H+ + NADH + Pyruvate in the cytosol. D-Lactate Dehydrogenase (EC 1.1.1.28), encoded by (A1YC_RS06910 or A1YC_RS10660 or WP_001553187.1) or (WP_001553187.1 or A1YC_RS06910 or A1YC_RS10660).
- CoA + Pyruvate → Acetyl-CoA + Formate in the cytosol. pyruvate formate lyase (EC 2.3.1.54), encoded by (A1YC_RS13825 or A1YC_RS19205 or A1YC_RS00800) or (A1YC_RS00795 or A1YC_RS13820 or A1YC_RS13225).
- Acetaldehyde + CoA + NAD+ ⇌ Acetyl-CoA + H+ + NADH in the cytosol. acetaldehyde dehydrogenase (acetylating) (EC 1.2.1.10), encoded by A1YC_RS11195 or A1YC_RS05490.
- Acetyl-CoA + Carboxybiotin-carboxyl-carrier protein → Holocarboxylase (biotin covalent bound to Lys residue of apoC) + Malonyl-CoA in the cytosol. Acetyl-CoA:carbon-dioxide ligase (ADP-forming) (EC 6.4.1.2), encoded by A1YC_RS06035 and A1YC_RS20365.
- Acetyl-CoA + CO2 + Reduced ferredoxin ⇌ CoA + Oxidized ferredoxin + H+ + Pyruvate in the cytosol. Pyruvate-flavodoxin oxidoreductase (EC 1.2.7.-) (EC 1.2.7.1), encoded by A1YC_RS10675.
- H2O + Pyruvate + Ubiquinone-8 → Acetate + CO2 + Ubiquinol-8 in the cytosol. pyruvate oxidase (EC 1.2.2.2), encoded by A1YC_RS13385.
- Acetate + ATP ⇌ Acetyl phosphate + ADP in the cytosol. acetate kinase (EC 2.7.2.1), encoded by (A1YC_RS06130 or WP_000095707.1 or A1YC_RS19210) or (A1YC_RS19210 or WP_001298325.1).
- Acetyl phosphate + H2O → Acetate + H+ + phosphate in the cytosol. acylphosphatase (2) (EC 3.6.1.7), encoded by A1YC_RS12935.
- Acetate + Diphosphate → Acetyl phosphate + phosphate in the cytosol. Pyrophosphate:acetate phosphotransferase, encoded by WP_000855373.1 or A1YC_RS22015 or WP_001553696.1 or A1YC_RS01460 or A1YC_RS15055 or WP_000428628.1 or WP_000037984.1 or A1YC_RS15920 or WP_000661611.1.
- Acetyl-CoA + phosphate ⇌ Acetyl phosphate + CoA in the cytosol. phosphotransacetylase (EC 2.3.1.8), encoded by WP_000584522.1 or WP_001553230.1 or A1YC_RS06125.
- Formate + H+ → CO2 + Hydrogen in the cytosol. Formate-hydrogen lyase (EC 1.2.1.2, 1.12.1.2), no gene assigned.
- D-lactate + Ubiquinone-8 → Pyruvate + Ubiquinol-8 in the cytosol. D-lactate dehydrogenase (EC 1.1.2.4), encoded by WP_001553187.1 or A1YC_RS10660 or A1YC_RS06910.
- (3S)-citramalyl-CoA(5-) ⇌ H2O + itaconyl-CoA(5-) in the cytosol. L-Citramalyl-CoA hydro-lyase, encoded by A1YC_RS02785.
- Aminoacetaldehyde + H2O + NAD+ ⇌ Glycine + 2 H+ + NADH in the cytosol. aldehyde dehydrogenase (aminoacetaldehyde, nad[c]) (EC 1.2.1.3), encoded by WP_000153502.1 or WP_001553600.1 or WP_001065567.1 or WP_001075696.1.
- (R)-Acetoin ⇌ (S)-Acetoin in the cytosol. (R)-Acetoin racemase, encoded by WP_000816280.1 or A1YC_RS04325.
- NAD+ + (S)-2-Hydroxyglutarate ⇌ 2-Oxoglutarate + H+ + NADH in the cytosol. (S)-alpha-hydroxyglutarate dehydrogenase, encoded by WP_001314099.1.
- CO2 + NADH + Succinyl-CoA → 2-Oxoglutarate + CoA + NAD+ in the cytosol. 2-Oxogluterate synthase (EC 1.2.4.2, 1.8.1.4, 2.3.1.61), encoded by (A1YC_RS14285 or WP_001552196.1 or A1YC_RS23135) or A1YC_RS23125 or (A1YC_RS23130 or A1YC_RS14280).
- D-Glyceraldehyde + H+ + NADH ⇌ Glycerol + NAD+ in the cytosol. alcohol dehydrogenase (glycerol) (EC 1.1.1.1), encoded by A1YC_RS14465 or WP_001519241.1 or A1YC_RS15885 or A1YC_RS03290 or WP_001552574.1 or A1YC_RS21930 or WP_001058802.1 or A1YC_RS10335 or A1YC_RS11195.
- glycerone + Phosphoenolpyruvate → Dihydroxyacetone phosphate + Pyruvate in the cytosol. Dihydroxyacetone phosphotransferase (EC 2.7.1.121), encoded by (A1YC_RS21695 or A1YC_RS11400) or (A1YC_RS11400 or A1YC_RS21695) or (A1YC_RS21695 or A1YC_RS11400) or A1YC_RS11395 or (A1YC_RS21695 or A1YC_RS11400) or (A1YC_RS11390 or A1YC_RS21685).
- Dihydroxyacetone phosphate → methylglyoxal + phosphate in the cytosol. Methylglyoxal Synthase (EC 4.2.3.3), encoded by A1YC_RS12960 or WP_001295939.1.
- H2O + (S)-lactaldehyde + NAD+ → 2 H+ + L-lactate + NADH in the cytosol. Lactaldehyde Dehydrogenase (EC 1.2.1.22), encoded by A1YC_RS03300.
- L-lactate → Acetaldehyde + Formate in the cytosol. S lactate acetaldehyde lyase formate forming, encoded by A1YC_RS21360.
- 2 Ferricytochrome c + L-lactate → 2 Ferrocytochrome C + 2 H+ + Pyruvate in the cytosol. L-Lactate dehydrogenase, irreversible, encoded by A1YC_RS03215.
- L-lactate + Ubiquinone-8 → Pyruvate + Ubiquinol-8 in the cytosol. L-Lactate dehydrogenase (ubiquinone) (EC 1.1.2.3), encoded by A1YC_RS03215.
- L-lactate + Menaquinone 8 → Menaquinol 8 + Pyruvate in the cytosol. L-Lactate dehydrogenase (menaquinone) (EC 1.1.2.3), encoded by A1YC_RS03215.
- glycolaldehyde + H+ + NADH ⇌ 1,2-Ethanediol + NAD+ in the cytosol. Lactaldehyde reductase (glycolaldehyde), encoded by A1YC_RS17435 or WP_001350150.1.
- L-malate + NADP+ → CO2 + NADPH + Pyruvate in the cytosol. Malic Enzyme (NADP) (EC 1.1.1.40), encoded by A1YC_RS05450 or WP_000342651.1.
- CO2 + H2O + Phosphoenolpyruvate → H+ + Oxaloacetate + phosphate in the cytosol. phosphoenolpyruvate carboxylase (EC 4.1.1.31), encoded by A1YC_RS00775 or WP_001553804.1.

Subsystem: Pyruvate metabolism